# Cardiolipin Biosynthesis CL(10:0/i-19:0/i-20:0/21:0) (PW183953)

Organism: Homo sapiens
Category: Metabolic

## Description
Cardiolipin (CL) is an important component of the inner mitochondrial membrane where it constitutes about 20% of the total lipid composition. It is essential for the optimal function of numerous enzymes that are involved in mitochondrial energy metabolism (Wikipedia). Cardiolipin biosynthesis occurs mainly in the mitochondria, but there also exists an alternative synthesis route for CDP-diacylglycerol that takes place in the endoplasmic reticulum. This second route may supplement this pathway. All membrane-localized enzymes are coloured dark green in the image. First, dihydroxyacetone phosphate (or glycerone phosphate) from glycolysis is used by the cytosolic enzyme glycerol-3-phosphate dehydrogenase [NAD(+)] to synthesize sn-glycerol 3-phosphate. Second, the mitochondrial outer membrane enzyme glycerol-3-phosphate acyltransferase esterifies an acyl-group to the sn-1 position of sn-glycerol 3-phosphate to form 1-acyl-sn-glycerol 3-phosphate (lysophosphatidic acid or LPA). Third, the enzyme 1-acyl-sn-glycerol-3-phosphate acyltransferase converts LPA into phosphatidic acid (PA or 1,2-diacyl-sn-glycerol 3-phosphate) by esterifying an acyl-group to the sn-2 position of the glycerol backbone. PA is then transferred to the inner mitochondrial membrane to continue cardiolipin synthesis. Fourth, magnesium-dependent phosphatidate cytidylyltransferase catalyzes the conversion of PA into CDP-diacylglycerol. Fifth, CDP-diacylglycerol--glycerol-3-phosphate 3-phosphatidyltransferase synthesizes phosphatidylglycerophosphate (PGP). Sixth, phosphatidylglycerophosphatase and protein-tyrosine phosphatase dephosphorylates PGP to form phosphatidylglycerol (PG). Last, cardiolipin synthase catalyzes the synthesis of cardiolipin by transferring a phosphatidyl group from a second CDP-diacylglycerol to PG. It requires a divalent metal cation cofactor.

## References
PMID 16678169, PMID 21173190, PMID 22409430, PMID 18238778, PMID 16460752